A KEGG organism pathway
Organism: Pseudoalteromonas xiamenensis (Prokaryotes > Bacteria > other Gammaproteobacteria > Pseudoalteromonas) (part 1 of 7)
The steps and any description are KEGG's general ones. This genome's genes are matched to them by orthology.

Reaction sequence 1
Step 1: Acetyl-[acyl-carrier protein] + Malonyl-[acyl-carrier protein] <=> Acetoacetyl-[acp]. Acetyl-[acyl-carrier protein] + Malonyl-[acyl-carrier protein] <=> Acetoacetyl-[acp] + CO2 + Acyl-carrier protein (R04355, EC 2.3.1.179, 2.3.1.41). Catalysed by 3-oxoacyl-[acyl-carrier-protein] synthase I: fabB (J5O05_03700); 3-oxoacyl-[acyl-carrier-protein] synthase II: fabF (J5O05_02255).
Step 2: Acetoacetyl-[acp] <=> (3R)-3-Hydroxybutanoyl-[acyl-carrier protein]. (3R)-3-Hydroxybutanoyl-[acyl-carrier protein] + NADP+ <=> Acetoacetyl-[acp] + NADPH + H+ (R04533, EC 1.1.1.100). Catalysed by 3-oxoacyl-[acyl-carrier protein] reductase: J5O05_01770.
Step 3: (3R)-3-Hydroxybutanoyl-[acyl-carrier protein] <=> But-2-enoyl-[acyl-carrier protein]. (3R)-3-Hydroxybutanoyl-[acyl-carrier protein] <=> But-2-enoyl-[acyl-carrier protein] + H2O (R04428, EC 4.2.1.59). Catalysed by 3-hydroxyacyl-[acyl-carrier protein] dehydratase / trans-2-decenoyl-[acyl-carrier protein] isomerase: fabA (J5O05_01360); 3-hydroxyacyl-[acyl-carrier-protein] dehydratase: fabZ (J5O05_15495).
Step 4: But-2-enoyl-[acyl-carrier protein] <=> Butyryl-[acp]. Butyryl-[acp] + NAD+ <=> But-2-enoyl-[acyl-carrier protein] + NADH + H+ (R04429, EC 1.3.1.9). Catalysed by enoyl-[acyl-carrier protein] reductase / trans-2-enoyl-CoA reductase (NAD+): J5O05_13280.
Step 5: Butyryl-[acp] + Malonyl-[acyl-carrier protein] <=> 3-Oxohexanoyl-[acp]. Butyryl-[acp] + Malonyl-[acyl-carrier protein] <=> 3-Oxohexanoyl-[acp] + CO2 + Acyl-carrier protein (R04952, EC 2.3.1.179, 2.3.1.41). Catalysed by 3-oxoacyl-[acyl-carrier-protein] synthase I: fabB; 3-oxoacyl-[acyl-carrier-protein] synthase II: fabF.
Step 6: 3-Oxohexanoyl-[acp] <=> (3R)-3-Hydroxyhexanoyl-[acyl-carrier protein]. (3R)-3-Hydroxyhexanoyl-[acyl-carrier protein] + NADP+ <=> 3-Oxohexanoyl-[acp] + NADPH + H+ (R04953, EC 1.1.1.100). Catalysed by 3-oxoacyl-[acyl-carrier protein] reductase: J5O05_01770.
Step 7: (3R)-3-Hydroxyhexanoyl-[acyl-carrier protein] <=> trans-Hex-2-enoyl-[acp]. (3R)-3-Hydroxyhexanoyl-[acyl-carrier protein] <=> trans-Hex-2-enoyl-[acp] + H2O (R04954, EC 4.2.1.59). Catalysed by 3-hydroxyacyl-[acyl-carrier protein] dehydratase / trans-2-decenoyl-[acyl-carrier protein] isomerase: fabA; 3-hydroxyacyl-[acyl-carrier-protein] dehydratase: fabZ.
Step 8: trans-Hex-2-enoyl-[acp] <=> Hexanoyl-[acp]. Hexanoyl-[acp] + NAD+ <=> trans-Hex-2-enoyl-[acp] + NADH + H+ (R04955, EC 1.3.1.9). Catalysed by enoyl-[acyl-carrier protein] reductase / trans-2-enoyl-CoA reductase (NAD+): J5O05_13280.
Step 9: Hexanoyl-[acp] + Malonyl-[acyl-carrier protein] <=> 3-Oxooctanoyl-[acp]. Hexanoyl-[acp] + Malonyl-[acyl-carrier protein] <=> 3-Oxooctanoyl-[acp] + CO2 + Acyl-carrier protein (R04957, EC 2.3.1.179, 2.3.1.41). Catalysed by 3-oxoacyl-[acyl-carrier-protein] synthase I: fabB; 3-oxoacyl-[acyl-carrier-protein] synthase II: fabF.
Step 10: 3-Oxooctanoyl-[acp] <=> (3R)-3-Hydroxyoctanoyl-[acyl-carrier protein]. (3R)-3-Hydroxyoctanoyl-[acyl-carrier protein] + NADP+ <=> 3-Oxooctanoyl-[acp] + NADPH + H+ (R04536, EC 1.1.1.100). Catalysed by 3-oxoacyl-[acyl-carrier protein] reductase: J5O05_01770.
Step 11: (3R)-3-Hydroxyoctanoyl-[acyl-carrier protein] <=> trans-Oct-2-enoyl-[acp]. (3R)-3-Hydroxyoctanoyl-[acyl-carrier protein] <=> trans-Oct-2-enoyl-[acp] + H2O (R04537, EC 4.2.1.59). Catalysed by 3-hydroxyacyl-[acyl-carrier protein] dehydratase / trans-2-decenoyl-[acyl-carrier protein] isomerase: fabA; 3-hydroxyacyl-[acyl-carrier-protein] dehydratase: fabZ.
Step 12: trans-Oct-2-enoyl-[acp] <=> Octanoyl-[acp]. Octanoyl-[acp] + NAD+ <=> trans-Oct-2-enoyl-[acp] + NADH + H+ (R04958, EC 1.3.1.9). Catalysed by enoyl-[acyl-carrier protein] reductase / trans-2-enoyl-CoA reductase (NAD+): J5O05_13280.
Step 13: Octanoyl-[acp] + Malonyl-[acyl-carrier protein] <=> 3-Oxodecanoyl-[acp]. Octanoyl-[acp] + Malonyl-[acyl-carrier protein] <=> 3-Oxodecanoyl-[acp] + CO2 + Acyl-carrier protein (R04960, EC 2.3.1.179, 2.3.1.41). Catalysed by 3-oxoacyl-[acyl-carrier-protein] synthase I: fabB; 3-oxoacyl-[acyl-carrier-protein] synthase II: fabF.
Step 14: 3-Oxodecanoyl-[acp] <=> (3R)-3-Hydroxydecanoyl-[acyl-carrier protein]. (3R)-3-Hydroxydecanoyl-[acyl-carrier protein] + NADP+ <=> 3-Oxodecanoyl-[acp] + NADPH (R04534, EC 1.1.1.100). Catalysed by 3-oxoacyl-[acyl-carrier protein] reductase: J5O05_01770.
Step 15: (3R)-3-Hydroxydecanoyl-[acyl-carrier protein] <=> trans-Dec-2-enoyl-[acp]. (3R)-3-Hydroxydecanoyl-[acyl-carrier protein] <=> trans-Dec-2-enoyl-[acp] + H2O (R04535, EC 4.2.1.59). Catalysed by 3-hydroxyacyl-[acyl-carrier protein] dehydratase / trans-2-decenoyl-[acyl-carrier protein] isomerase: fabA; 3-hydroxyacyl-[acyl-carrier-protein] dehydratase: fabZ.
Step 16: trans-Dec-2-enoyl-[acp] <=> Decanoyl-[acp]. Decanoyl-[acp] + NAD+ <=> trans-Dec-2-enoyl-[acp] + NADH + H+ (R04961, EC 1.3.1.9). Catalysed by enoyl-[acyl-carrier protein] reductase / trans-2-enoyl-CoA reductase (NAD+): J5O05_13280.
Step 17: Decanoyl-[acp] + Malonyl-[acyl-carrier protein] <=> 3-Oxododecanoyl-[acp]. Decanoyl-[acp] + Malonyl-[acyl-carrier protein] <=> 3-Oxododecanoyl-[acp] + CO2 + Acyl-carrier protein (R04963, EC 2.3.1.179, 2.3.1.41). Catalysed by 3-oxoacyl-[acyl-carrier-protein] synthase I: fabB; 3-oxoacyl-[acyl-carrier-protein] synthase II: fabF.
Step 18: 3-Oxododecanoyl-[acp] <=> (3R)-3-Hydroxydodecanoyl-[acyl-carrier protein]. (3R)-3-Hydroxydodecanoyl-[acyl-carrier protein] + NADP+ <=> 3-Oxododecanoyl-[acp] + NADPH + H+ (R04964, EC 1.1.1.100). Catalysed by 3-oxoacyl-[acyl-carrier protein] reductase: J5O05_01770.
Step 19: (3R)-3-Hydroxydodecanoyl-[acyl-carrier protein] <=> trans-Dodec-2-enoyl-[acp]. (3R)-3-Hydroxydodecanoyl-[acyl-carrier protein] <=> trans-Dodec-2-enoyl-[acp] + H2O (R04965, EC 4.2.1.59). Catalysed by 3-hydroxyacyl-[acyl-carrier protein] dehydratase / trans-2-decenoyl-[acyl-carrier protein] isomerase: fabA; 3-hydroxyacyl-[acyl-carrier-protein] dehydratase: fabZ.
Step 20: trans-Dodec-2-enoyl-[acp] <=> Dodecanoyl-[acyl-carrier protein]. Dodecanoyl-[acyl-carrier protein] + NAD+ <=> trans-Dodec-2-enoyl-[acp] + NADH + H+ (R04724, EC 1.3.1.9). Catalysed by enoyl-[acyl-carrier protein] reductase / trans-2-enoyl-CoA reductase (NAD+): J5O05_13280.
Step 21: Dodecanoyl-[acyl-carrier protein] + Malonyl-[acyl-carrier protein] <=> 3-Oxotetradecanoyl-[acp]. Dodecanoyl-[acyl-carrier protein] + Malonyl-[acyl-carrier protein] <=> 3-Oxotetradecanoyl-[acp] + CO2 + Acyl-carrier protein (R04726, EC 2.3.1.179, 2.3.1.41). Catalysed by 3-oxoacyl-[acyl-carrier-protein] synthase I: fabB; 3-oxoacyl-[acyl-carrier-protein] synthase II: fabF.
Step 22: 3-Oxotetradecanoyl-[acp] <=> (3R)-3-Hydroxytetradecanoyl-[acyl-carrier protein]. (3R)-3-Hydroxytetradecanoyl-[acyl-carrier protein] + NADP+ <=> 3-Oxotetradecanoyl-[acp] + NADPH + H+ (R04566, EC 1.1.1.100). Catalysed by 3-oxoacyl-[acyl-carrier protein] reductase: J5O05_01770.
Step 23: (3R)-3-Hydroxytetradecanoyl-[acyl-carrier protein] <=> trans-Tetradec-2-enoyl-[acp]. (3R)-3-Hydroxytetradecanoyl-[acyl-carrier protein] <=> trans-Tetradec-2-enoyl-[acp] + H2O (R04568, EC 4.2.1.59). Catalysed by 3-hydroxyacyl-[acyl-carrier protein] dehydratase / trans-2-decenoyl-[acyl-carrier protein] isomerase: fabA; 3-hydroxyacyl-[acyl-carrier-protein] dehydratase: fabZ.
Step 24: trans-Tetradec-2-enoyl-[acp] <=> Tetradecanoyl-[acp]. Tetradecanoyl-[acp] + NAD+ <=> trans-Tetradec-2-enoyl-[acp] + NADH + H+ (R04966, EC 1.3.1.9). Catalysed by enoyl-[acyl-carrier protein] reductase / trans-2-enoyl-CoA reductase (NAD+): J5O05_13280.
Step 25: Tetradecanoyl-[acp] + Malonyl-[acyl-carrier protein] <=> 3-Oxohexadecanoyl-[acp]. Tetradecanoyl-[acp] + Malonyl-[acyl-carrier protein] <=> 3-Oxohexadecanoyl-[acp] + CO2 + Acyl-carrier protein (R04968, EC 2.3.1.179, 2.3.1.41). Catalysed by 3-oxoacyl-[acyl-carrier-protein] synthase I: fabB; 3-oxoacyl-[acyl-carrier-protein] synthase II: fabF.
Step 26: 3-Oxohexadecanoyl-[acp] <=> (3R)-3-Hydroxypalmitoyl-[acyl-carrier protein]. (3R)-3-Hydroxypalmitoyl-[acyl-carrier protein] + NADP+ <=> 3-Oxohexadecanoyl-[acp] + NADPH + H+ (R04543, EC 1.1.1.100). Catalysed by 3-oxoacyl-[acyl-carrier protein] reductase: J5O05_01770.
Step 27: (3R)-3-Hydroxypalmitoyl-[acyl-carrier protein] <=> trans-Hexadec-2-enoyl-[acp]. (3R)-3-Hydroxypalmitoyl-[acyl-carrier protein] <=> trans-Hexadec-2-enoyl-[acp] + H2O (R04544, EC 4.2.1.59). Catalysed by 3-hydroxyacyl-[acyl-carrier protein] dehydratase / trans-2-decenoyl-[acyl-carrier protein] isomerase: fabA; 3-hydroxyacyl-[acyl-carrier-protein] dehydratase: fabZ.
Step 28: trans-Hexadec-2-enoyl-[acp] <=> Hexadecanoyl-[acp]. Hexadecanoyl-[acp] + NAD+ <=> trans-Hexadec-2-enoyl-[acp] + NADH + H+ (R04969, EC 1.3.1.9). Catalysed by enoyl-[acyl-carrier protein] reductase / trans-2-enoyl-CoA reductase (NAD+): J5O05_13280.

Reaction sequence 2 (genes listed for only part of it)
Step 1: Palmitoyl-CoA <=> trans-Hexadec-2-enoyl-CoA. Palmitoyl-CoA + FAD <=> trans-Hexadec-2-enoyl-CoA + FADH2 (R01279, EC 1.3.99.-). Catalysed by acyl-CoA dehydrogenase: J5O05_02720, fadE (J5O05_03015), J5O05_19955.
Step 2: trans-Hexadec-2-enoyl-CoA <=> (S)-3-Hydroxyhexadecanoyl-CoA. (S)-3-Hydroxyhexadecanoyl-CoA <=> trans-Hexadec-2-enoyl-CoA + H2O (R04738, EC 4.2.1.17). Catalysed by 3-hydroxyacyl-CoA dehydrogenase / enoyl-CoA hydratase / 3-hydroxybutyryl-CoA epimerase: fadJ (J5O05_03865).
Step 3: (S)-3-Hydroxyhexadecanoyl-CoA <=> 3-Oxopalmitoyl-CoA. (S)-3-Hydroxyhexadecanoyl-CoA + NAD+ <=> 3-Oxopalmitoyl-CoA + NADH + H+ (R04737, EC 1.1.1.35). Catalysed by 3-hydroxyacyl-CoA dehydrogenase / enoyl-CoA hydratase / 3-hydroxybutyryl-CoA epimerase: fadJ.
Step 4: 3-Oxopalmitoyl-CoA <=> Tetradecanoyl-CoA + Acetyl-CoA. Tetradecanoyl-CoA + Acetyl-CoA <=> CoA + 3-Oxopalmitoyl-CoA (R03991, EC 2.3.1.16). Catalysed by acetyl-CoA acyltransferase: fadI (J5O05_03870), fadA (J5O05_10195).
Step 5: Tetradecanoyl-CoA <=> trans-Tetradec-2-enoyl-CoA. Tetradecanoyl-CoA + FAD <=> trans-Tetradec-2-enoyl-CoA + FADH2 (R03990, EC 1.3.99.-). Catalysed by acyl-CoA dehydrogenase: J5O05_02720, fadE, J5O05_19955.
Step 6: trans-Tetradec-2-enoyl-CoA <=> (S)-3-Hydroxytetradecanoyl-CoA. (S)-3-Hydroxytetradecanoyl-CoA <=> trans-Tetradec-2-enoyl-CoA + H2O (R04740, EC 4.2.1.17). Catalysed by 3-hydroxyacyl-CoA dehydrogenase / enoyl-CoA hydratase / 3-hydroxybutyryl-CoA epimerase: fadJ.
Step 7: (S)-3-Hydroxytetradecanoyl-CoA <=> 3-Oxotetradecanoyl-CoA. (S)-3-Hydroxytetradecanoyl-CoA + NAD+ <=> 3-Oxotetradecanoyl-CoA + NADH (R04739, EC 1.1.1.35). Catalysed by 3-hydroxyacyl-CoA dehydrogenase / enoyl-CoA hydratase / 3-hydroxybutyryl-CoA epimerase: fadJ.
Step 8: 3-Oxotetradecanoyl-CoA <=> Lauroyl-CoA + Acetyl-CoA. Lauroyl-CoA + Acetyl-CoA <=> CoA + 3-Oxotetradecanoyl-CoA (R03858, EC 2.3.1.16). Catalysed by acetyl-CoA acyltransferase: fadI, fadA.
Step 9: Lauroyl-CoA <=> 2-trans-Dodecenoyl-CoA. Lauroyl-CoA + FAD <=> 2-trans-Dodecenoyl-CoA + FADH2 (R03857, EC 1.3.99.-). Catalysed by acyl-CoA dehydrogenase: J5O05_02720, fadE, J5O05_19955.
Step 10: 2-trans-Dodecenoyl-CoA <=> (S)-3-Hydroxydodecanoyl-CoA. (S)-3-Hydroxydodecanoyl-CoA <=> 2-trans-Dodecenoyl-CoA + H2O (R04170, EC 4.2.1.17). Catalysed by 3-hydroxyacyl-CoA dehydrogenase / enoyl-CoA hydratase / 3-hydroxybutyryl-CoA epimerase: fadJ.
Step 11: (S)-3-Hydroxydodecanoyl-CoA <=> 3-Oxododecanoyl-CoA. (S)-3-Hydroxydodecanoyl-CoA + NAD+ <=> 3-Oxododecanoyl-CoA + NADH + H+ (R04741, EC 1.1.1.35). Catalysed by 3-hydroxyacyl-CoA dehydrogenase / enoyl-CoA hydratase / 3-hydroxybutyryl-CoA epimerase: fadJ.
Step 12: 3-Oxododecanoyl-CoA <=> Decanoyl-CoA + Acetyl-CoA. Decanoyl-CoA + Acetyl-CoA <=> CoA + 3-Oxododecanoyl-CoA (R04742, EC 2.3.1.16). Catalysed by acetyl-CoA acyltransferase: fadI, fadA.
Step 13: Decanoyl-CoA <=> trans-Dec-2-enoyl-CoA. Decanoyl-CoA + FAD <=> trans-Dec-2-enoyl-CoA + FADH2 (R04754, EC 1.3.99.-). Catalysed by acyl-CoA dehydrogenase: J5O05_02720, fadE, J5O05_19955.
Step 14: trans-Dec-2-enoyl-CoA <=> (S)-Hydroxydecanoyl-CoA. (S)-Hydroxydecanoyl-CoA <=> trans-Dec-2-enoyl-CoA + H2O (R04744, EC 4.2.1.17). Catalysed by 3-hydroxyacyl-CoA dehydrogenase / enoyl-CoA hydratase / 3-hydroxybutyryl-CoA epimerase: fadJ.
Step 15: (S)-Hydroxydecanoyl-CoA <=> 3-Oxodecanoyl-CoA. Reaction R04743. No gene is listed for this step.
Step 16: 3-Oxodecanoyl-CoA <=> Octanoyl-CoA + Acetyl-CoA. Octanoyl-CoA + Acetyl-CoA <=> CoA + 3-Oxodecanoyl-CoA (R03778, EC 2.3.1.16). Catalysed by acetyl-CoA acyltransferase: fadI, fadA.
Step 17: Octanoyl-CoA <=> trans-Oct-2-enoyl-CoA. Octanoyl-CoA + FAD <=> trans-Oct-2-enoyl-CoA + FADH2 (R03777, EC 1.3.99.-). Catalysed by acyl-CoA dehydrogenase: J5O05_02720, fadE, J5O05_19955.
Step 18: trans-Oct-2-enoyl-CoA <=> (S)-3-Hydroxyoctanoyl-CoA. (S)-3-Hydroxyoctanoyl-CoA <=> trans-Oct-2-enoyl-CoA + H2O (R04746, EC 4.2.1.17). Catalysed by 3-hydroxyacyl-CoA dehydrogenase / enoyl-CoA hydratase / 3-hydroxybutyryl-CoA epimerase: fadJ.
Step 19: (S)-3-Hydroxyoctanoyl-CoA <=> 3-Oxooctanoyl-CoA. (S)-3-Hydroxyoctanoyl-CoA + NAD+ <=> 3-Oxooctanoyl-CoA + NADH + H+ (R04745, EC 1.1.1.35). Catalysed by 3-hydroxyacyl-CoA dehydrogenase / enoyl-CoA hydratase / 3-hydroxybutyryl-CoA epimerase: fadJ.
Step 20: 3-Oxooctanoyl-CoA <=> Hexanoyl-CoA + Acetyl-CoA. Hexanoyl-CoA + Acetyl-CoA <=> CoA + 3-Oxooctanoyl-CoA (R04747, EC 2.3.1.16). Catalysed by acetyl-CoA acyltransferase: fadI, fadA.
Step 21: Hexanoyl-CoA <=> trans-Hex-2-enoyl-CoA. Hexanoyl-CoA + FAD <=> trans-Hex-2-enoyl-CoA + FADH2 (R04751, EC 1.3.99.-). Catalysed by acyl-CoA dehydrogenase: J5O05_02720, fadE, J5O05_19955.
Step 22: trans-Hex-2-enoyl-CoA <=> (S)-Hydroxyhexanoyl-CoA. (S)-Hydroxyhexanoyl-CoA <=> trans-Hex-2-enoyl-CoA + H2O (R04749, EC 4.2.1.17). Catalysed by 3-hydroxyacyl-CoA dehydrogenase / enoyl-CoA hydratase / 3-hydroxybutyryl-CoA epimerase: fadJ.
Step 23: (S)-Hydroxyhexanoyl-CoA <=> 3-Oxohexanoyl-CoA. (S)-Hydroxyhexanoyl-CoA + NAD+ <=> 3-Oxohexanoyl-CoA + NADH + H+ (R04748, EC 1.1.1.35). Catalysed by 3-hydroxyacyl-CoA dehydrogenase / enoyl-CoA hydratase / 3-hydroxybutyryl-CoA epimerase: fadJ.
Step 24: 3-Oxohexanoyl-CoA <=> Butanoyl-CoA + Acetyl-CoA. Acetyl-CoA + Butanoyl-CoA <=> CoA + 3-Oxohexanoyl-CoA (R01177, EC 2.3.1.16, 2.3.1.9). Catalysed by acetyl-CoA C-acetyltransferase: J5O05_01800; acetyl-CoA acyltransferase: fadI, fadA.
Step 25: Butanoyl-CoA <=> Crotonoyl-CoA. Butanoyl-CoA + FAD <=> FADH2 + Crotonoyl-CoA (R01175, EC 1.3.99.-). Catalysed by acyl-CoA dehydrogenase: J5O05_02720, fadE, J5O05_19955.
Step 26: Crotonoyl-CoA <=> (S)-3-Hydroxybutanoyl-CoA. (S)-3-Hydroxybutanoyl-CoA <=> Crotonoyl-CoA + H2O (R03026, EC 4.2.1.17). Catalysed by 3-hydroxyacyl-CoA dehydrogenase / enoyl-CoA hydratase / 3-hydroxybutyryl-CoA epimerase: fadJ.
Step 27: (S)-3-Hydroxybutanoyl-CoA <=> Acetoacetyl-CoA. (S)-3-Hydroxybutanoyl-CoA + NAD+ <=> Acetoacetyl-CoA + NADH + H+ (R01975, EC 1.1.1.35). Catalysed by 3-hydroxyacyl-CoA dehydrogenase / enoyl-CoA hydratase / 3-hydroxybutyryl-CoA epimerase: fadJ.
Step 28: Acetoacetyl-CoA <=> Acetyl-CoA. 2 Acetyl-CoA <=> CoA + Acetoacetyl-CoA (R00238, EC 2.3.1.16, 2.3.1.9). Catalysed by acetyl-CoA C-acetyltransferase: J5O05_01800; acetyl-CoA acyltransferase: fadI, fadA.

Reaction sequence 3
Step 1: beta-D-Glucose 6-phosphate <=> D-Glucono-1,5-lactone 6-phosphate. beta-D-Glucose 6-phosphate + NADP+ <=> D-Glucono-1,5-lactone 6-phosphate + NADPH + H+ (R02736, EC 1.1.1.363, 1.1.1.49). Catalysed by glucose-6-phosphate 1-dehydrogenase: zwf (J5O05_16850). Alternatively: beta-D-Glucose 6-phosphate + NAD+ <=> D-Glucono-1,5-lactone 6-phosphate + NADH + H+ (R10907, EC 1.1.1.363). Catalysed by glucose-6-phosphate 1-dehydrogenase: zwf.
Step 2: D-Glucono-1,5-lactone 6-phosphate <=> 6-Phospho-D-gluconate. D-Glucono-1,5-lactone 6-phosphate + H2O <=> 6-Phospho-D-gluconate (R02035, EC 3.1.1.31). Catalysed by 6-phosphogluconolactonase: pgl (J5O05_16855).
Step 3: 6-Phospho-D-gluconate <=> D-Ribulose 5-phosphate. 6-Phospho-D-gluconate + NADP+ <=> D-Ribulose 5-phosphate + CO2 + NADPH + H+ (R01528, EC 1.1.1.44). Catalysed by 6-phosphogluconate dehydrogenase: gndA (J5O05_01580). Alternatively: 6-Phospho-D-gluconate + NAD+ <=> D-Ribulose 5-phosphate + CO2 + NADH + H+ (R10221, EC 1.1.1.343). Catalysed by 6-phosphogluconate dehydrogenase: gndA.
Step 4: D-Ribulose 5-phosphate <=> D-Xylulose 5-phosphate (R01529, EC 5.1.3.1). Catalysed by ribulose-phosphate 3-epimerase: rpe (J5O05_11345).
Step 5: From the product of step 3: D-Ribulose 5-phosphate <=> D-Ribose 5-phosphate. D-Ribose 5-phosphate <=> D-Ribulose 5-phosphate (R01056, EC 5.3.1.6). Catalysed by ribose 5-phosphate isomerase A: rpiA (J5O05_06015).
Step 6: D-Ribose 5-phosphate + D-Xylulose 5-phosphate <=> Sedoheptulose 7-phosphate + D-Glyceraldehyde 3-phosphate. Sedoheptulose 7-phosphate + D-Glyceraldehyde 3-phosphate <=> D-Ribose 5-phosphate + D-Xylulose 5-phosphate (R01641, EC 2.2.1.1). Catalysed by transketolase: tkt (J5O05_13105), J5O05_14455, J5O05_14460.
Step 7: Sedoheptulose 7-phosphate + D-Glyceraldehyde 3-phosphate <=> D-Erythrose 4-phosphate + D-Fructose 6-phosphate (R08575, EC 2.2.1.2). Catalysed by transaldolase: tal (J5O05_13415).
Step 8: D-Erythrose 4-phosphate + D-Xylulose 5-phosphate <=> D-Fructose 6-phosphate + D-Glyceraldehyde 3-phosphate. D-Fructose 6-phosphate + D-Glyceraldehyde 3-phosphate <=> D-Erythrose 4-phosphate + D-Xylulose 5-phosphate (R01067, EC 2.2.1.1). Catalysed by transketolase: tkt, J5O05_14455, J5O05_14460.
Step 9: D-Fructose 6-phosphate <=> alpha-D-Glucose 6-phosphate. alpha-D-Glucose 6-phosphate <=> D-Fructose 6-phosphate (R13199, EC 5.3.1.9). Catalysed by glucose-6-phosphate isomerase: pgi (J5O05_16845).
Step 10: alpha-D-Glucose 6-phosphate <=> beta-D-Glucose 6-phosphate (R02739, EC 5.1.3.15, 5.3.1.9). Catalysed by glucose-6-phosphate 1-epimerase: J5O05_09645; glucose-6-phosphate isomerase: pgi.

Reaction sequence 4
Step 1: Pyruvate <=> (S)-2-Acetolactate. (S)-2-Acetolactate + CO2 <=> 2 Pyruvate (R00226, EC 2.2.1.6). Catalysed by acetolactate synthase I/II/III large subunit: J5O05_12380, J5O05_20210; acetolactate synthase I/III small subunit: ilvN (J5O05_20205); acetolactate synthase II small subunit: ilvM (J5O05_12385).
Step 2: (S)-2-Acetolactate <=> 3-Hydroxy-3-methyl-2-oxobutanoic acid (R05071, EC 1.1.1.86). Catalysed by ketol-acid reductoisomerase: ilvC (J5O05_16335).
Step 3: 3-Hydroxy-3-methyl-2-oxobutanoic acid => (R)-2,3-Dihydroxy-3-methylbutanoate. (R)-2,3-Dihydroxy-3-methylbutanoate + NADP+ <=> 3-Hydroxy-3-methyl-2-oxobutanoic acid + NADPH + H+ (R04440, EC 1.1.1.86). Catalysed by ketol-acid reductoisomerase: ilvC.
- Alternative to steps 2-3: (S)-2-Acetolactate => (R)-2,3-Dihydroxy-3-methylbutanoate. (R)-2,3-Dihydroxy-3-methylbutanoate + NADP+ <=> (S)-2-Acetolactate + NADPH + H+ (R04439, EC 1.1.1.86). Catalysed by ketol-acid reductoisomerase: ilvC.
Step 4: (R)-2,3-Dihydroxy-3-methylbutanoate <=> 3-Methyl-2-oxobutanoic acid. (R)-2,3-Dihydroxy-3-methylbutanoate <=> 3-Methyl-2-oxobutanoic acid + H2O (R04441, EC 4.2.1.9). Catalysed by dihydroxy-acid dehydratase: ilvD (J5O05_12395).
Step 5: 3-Methyl-2-oxobutanoic acid <=> L-Valine. L-Valine + 2-Oxoglutarate <=> 3-Methyl-2-oxobutanoic acid + L-Glutamate (R01214, EC 2.6.1.42). Catalysed by branched-chain amino acid aminotransferase: J5O05_12390.
Step 6: New starting compound: 2-Oxobutanoate <=> (S)-2-Aceto-2-hydroxybutanoate. Pyruvate + 2-Oxobutanoate <=> (S)-2-Aceto-2-hydroxybutanoate + CO2 (R08648, EC 2.2.1.6). Catalysed by acetolactate synthase I/II/III large subunit: J5O05_12380, J5O05_20210; acetolactate synthase I/III small subunit: ilvN; acetolactate synthase II small subunit: ilvM.
Step 7: (S)-2-Aceto-2-hydroxybutanoate <=> (R)-3-Hydroxy-3-methyl-2-oxopentanoate (R05069, EC 1.1.1.86). Catalysed by ketol-acid reductoisomerase: ilvC.
Step 8: (R)-3-Hydroxy-3-methyl-2-oxopentanoate => (R)-2,3-Dihydroxy-3-methylpentanoate. (R)-2,3-Dihydroxy-3-methylpentanoate + NADP+ <=> (R)-3-Hydroxy-3-methyl-2-oxopentanoate + NADPH + H+ (R05068, EC 1.1.1.86). Catalysed by ketol-acid reductoisomerase: ilvC.
Step 9: (R)-2,3-Dihydroxy-3-methylpentanoate <=> (S)-3-Methyl-2-oxopentanoic acid. (R)-2,3-Dihydroxy-3-methylpentanoate <=> (S)-3-Methyl-2-oxopentanoic acid + H2O (R05070, EC 4.2.1.9). Catalysed by dihydroxy-acid dehydratase: ilvD.
Step 10: (S)-3-Methyl-2-oxopentanoic acid <=> L-Isoleucine. L-Isoleucine + 2-Oxoglutarate <=> (S)-3-Methyl-2-oxopentanoic acid + L-Glutamate (R02199, EC 2.6.1.42). Catalysed by branched-chain amino acid aminotransferase: J5O05_12390.

Reaction sequence 5
Step 1: 5-Phospho-alpha-D-ribose 1-diphosphate <=> 1-(5-Phospho-D-ribosyl)-ATP. 1-(5-Phospho-D-ribosyl)-ATP + Diphosphate <=> ATP + 5-Phospho-alpha-D-ribose 1-diphosphate (R01071, EC 2.4.2.17). Catalysed by ATP phosphoribosyltransferase: hisG (J5O05_20305).
Step 2: 1-(5-Phospho-D-ribosyl)-ATP <=> Phosphoribosyl-AMP. 1-(5-Phospho-D-ribosyl)-ATP + H2O <=> Phosphoribosyl-AMP + Diphosphate (R04035, EC 3.6.1.31). Catalysed by phosphoribosyl-AMP cyclohydrolase / phosphoribosyl-ATP pyrophosphohydrolase: J5O05_20270.
Step 3: Phosphoribosyl-AMP <=> 5-(5-Phospho-D-ribosylaminoformimino)-1-(5-phosphoribosyl)-imidazole-4-carboxamide. Phosphoribosyl-AMP + H2O <=> 5-(5-Phospho-D-ribosylaminoformimino)-1-(5-phosphoribosyl)-imidazole-4-carboxamide (R04037, EC 3.5.4.19). Catalysed by phosphoribosyl-AMP cyclohydrolase / phosphoribosyl-ATP pyrophosphohydrolase: J5O05_20270.
Step 4: 5-(5-Phospho-D-ribosylaminoformimino)-1-(5-phosphoribosyl)-imidazole-4-carboxamide <=> N-(5'-Phospho-D-1'-ribulosylformimino)-5-amino-1-(5''-phospho-D-ribosyl)-4-imidazolecarboxamide (R04640, EC 5.3.1.16). Catalysed by phosphoribosylformimino-5-aminoimidazole carboxamide ribotide isomerase: J5O05_20280.
Step 5: N-(5'-Phospho-D-1'-ribulosylformimino)-5-amino-1-(5''-phospho-D-ribosyl)-4-imidazolecarboxamide <=> D-erythro-1-(Imidazol-4-yl)glycerol 3-phosphate. N-(5'-Phospho-D-1'-ribulosylformimino)-5-amino-1-(5''-phospho-D-ribosyl)-4-imidazolecarboxamide + L-Glutamine <=> D-erythro-1-(Imidazol-4-yl)glycerol 3-phosphate + 1-(5'-Phosphoribosyl)-5-amino-4-imidazolecarboxamide + L-Glutamate (R04558, EC 4.3.2.10). Catalysed by imidazole glycerol-phosphate synthase subunit HisF: hisF (J5O05_07125), hisF (J5O05_20275); imidazole glycerol-phosphate synthase subunit HisH: hisH (J5O05_07130).
Step 6: D-erythro-1-(Imidazol-4-yl)glycerol 3-phosphate <=> 3-(Imidazol-4-yl)-2-oxopropyl phosphate. D-erythro-1-(Imidazol-4-yl)glycerol 3-phosphate <=> 3-(Imidazol-4-yl)-2-oxopropyl phosphate + H2O (R03457, EC 4.2.1.19). Catalysed by imidazoleglycerol-phosphate dehydratase / histidinol-phosphatase: hisB (J5O05_20290).
Step 7: 3-(Imidazol-4-yl)-2-oxopropyl phosphate <=> L-Histidinol phosphate. L-Histidinol phosphate + 2-Oxoglutarate <=> 3-(Imidazol-4-yl)-2-oxopropyl phosphate + L-Glutamate (R03243, EC 2.6.1.9). Catalysed by histidinol-phosphate aminotransferase: hisC (J5O05_20295).
Step 8: L-Histidinol phosphate <=> L-Histidinol. L-Histidinol phosphate + H2O <=> L-Histidinol + Orthophosphate (R03013, EC 3.1.3.15). Catalysed by imidazoleglycerol-phosphate dehydratase / histidinol-phosphatase: hisB.
Step 9: L-Histidinol <=> L-Histidinal. L-Histidinol + NAD+ <=> L-Histidinal + NADH + H+ (R03012, EC 1.1.1.23). Catalysed by histidinol dehydrogenase: hisD (J5O05_20300).
Step 10: L-Histidinal <=> L-Histidine. L-Histidinal + H2O + NAD+ <=> L-Histidine + NADH + H+ (R01163, EC 1.1.1.23). Catalysed by histidinol dehydrogenase: hisD.

Reaction sequence 6
Step 1: L-Aspartate <=> 4-Phospho-L-aspartate. ATP + L-Aspartate <=> ADP + 4-Phospho-L-aspartate (R00480, EC 2.7.2.4). Catalysed by bifunctional aspartokinase / homoserine dehydrogenase 1: thrA (J5O05_13555).
Step 2: 4-Phospho-L-aspartate <=> L-Aspartate 4-semialdehyde. L-Aspartate 4-semialdehyde + Orthophosphate + NADP+ <=> 4-Phospho-L-aspartate + NADPH + H+ (R02291, EC 1.2.1.11). Catalysed by aspartate-semialdehyde dehydrogenase: J5O05_03685, asd (J5O05_20485).
Step 3: L-Aspartate 4-semialdehyde <=> (2S,4S)-4-Hydroxy-2,3,4,5-tetrahydrodipicolinate. L-Aspartate 4-semialdehyde + Pyruvate <=> (2S,4S)-4-Hydroxy-2,3,4,5-tetrahydrodipicolinate + H2O (R10147, EC 4.3.3.7). Catalysed by 4-hydroxy-tetrahydrodipicolinate synthase: dapA (J5O05_19990).
Step 4: (2S,4S)-4-Hydroxy-2,3,4,5-tetrahydrodipicolinate <=> 2,3,4,5-Tetrahydrodipicolinate. 2,3,4,5-Tetrahydrodipicolinate + NAD+ + H2O <=> (2S,4S)-4-Hydroxy-2,3,4,5-tetrahydrodipicolinate + NADH + H+ (R04198, EC 1.17.1.8). Catalysed by 4-hydroxy-tetrahydrodipicolinate reductase: dapB (J5O05_02585). Alternatively: 2,3,4,5-Tetrahydrodipicolinate + NADP+ + H2O <=> (2S,4S)-4-Hydroxy-2,3,4,5-tetrahydrodipicolinate + NADPH + H+ (R04199, EC 1.17.1.8). Catalysed by 4-hydroxy-tetrahydrodipicolinate reductase: dapB.
Step 5: 2,3,4,5-Tetrahydrodipicolinate <=> N-Succinyl-2-L-amino-6-oxoheptanedioate. Succinyl-CoA + 2,3,4,5-Tetrahydrodipicolinate + H2O <=> CoA + N-Succinyl-2-L-amino-6-oxoheptanedioate (R04365, EC 2.3.1.117). Catalysed by 2,3,4,5-tetrahydropyridine-2,6-dicarboxylate N-succinyltransferase: J5O05_12355, dapD (J5O05_15425).
Step 6: N-Succinyl-2-L-amino-6-oxoheptanedioate <=> N-Succinyl-LL-2,6-diaminoheptanedioate. N-Succinyl-LL-2,6-diaminoheptanedioate + 2-Oxoglutarate <=> N-Succinyl-2-L-amino-6-oxoheptanedioate + L-Glutamate (R04475, EC 2.6.1.17). Catalysed by acetylornithine/N-succinyldiaminopimelate aminotransferase: J5O05_11370, J5O05_20050.
Step 7: N-Succinyl-LL-2,6-diaminoheptanedioate <=> LL-2,6-Diaminoheptanedioate. N-Succinyl-LL-2,6-diaminoheptanedioate + H2O <=> Succinate + LL-2,6-Diaminoheptanedioate (R02734, EC 3.5.1.18). Catalysed by succinyl-diaminopimelate desuccinylase: dapE (J5O05_13535).
Step 8: LL-2,6-Diaminoheptanedioate <=> meso-2,6-Diaminoheptanedioate (R02735, EC 5.1.1.7). Catalysed by diaminopimelate epimerase: dapF (J5O05_09320).
Step 9: meso-2,6-Diaminoheptanedioate <=> L-Lysine. meso-2,6-Diaminoheptanedioate <=> L-Lysine + CO2 (R00451, EC 4.1.1.20). Catalysed by diaminopimelate decarboxylase: lysA (J5O05_09315), J5O05_12350.

Reaction sequence 7
Step 1: Cob(II)yrinate a,c diamide <=> Adenosyl cobyrinate a,c diamide. 2 ATP + 2 Cob(II)yrinate a,c diamide + [Reduced NADPH---hemoprotein reductase] <=> 2 Triphosphate + 2 Adenosyl cobyrinate a,c diamide + [Oxidized NADPH---hemoprotein reductase] (R12184, EC 2.5.1.17). Catalysed by cob(I)alamin adenosyltransferase: cobO (J5O05_13360).
Step 2: Adenosyl cobyrinate a,c diamide <=> Adenosyl cobyrinate hexaamide. Adenosyl cobyrinate a,c diamide + 4 L-Glutamine + 4 ATP + 4 H2O <=> Adenosyl cobyrinate hexaamide + 4 L-Glutamate + 4 Orthophosphate + 4 ADP (R05225, EC 6.3.5.10). Catalysed by adenosylcobyric acid synthase: J5O05_13355.
Step 3: Adenosyl cobyrinate hexaamide <=> Adenosyl cobinamide. ATP + Adenosyl cobyrinate hexaamide + (R)-1-Aminopropan-2-ol <=> ADP + Orthophosphate + Adenosyl cobinamide (R07302, EC 6.3.1.10). Catalysed by adenosylcobinamide-phosphate synthase: J5O05_05595.
Step 4: Adenosyl cobinamide <=> Adenosyl cobinamide phosphate. Adenosyl cobinamide + ATP <=> Adenosyl cobinamide phosphate + ADP (R05221, EC 2.7.1.156). Catalysed by adenosylcobinamide kinase / adenosylcobinamide-phosphate guanylyltransferase: cobU (J5O05_13350). Alternatively: Adenosyl cobinamide + GTP <=> Adenosyl cobinamide phosphate + GDP (R06558, EC 2.7.1.156). Catalysed by adenosylcobinamide kinase / adenosylcobinamide-phosphate guanylyltransferase: cobU.
- Alternative to steps 3-4: Adenosyl cobyrinate hexaamide <=> Adenosyl cobinamide phosphate. Adenosyl cobyrinate hexaamide + D-1-Aminopropan-2-ol O-phosphate + ATP <=> Adenosyl cobinamide phosphate + ADP + Orthophosphate (R06529, EC 6.3.1.10). Catalysed by adenosylcobinamide-phosphate synthase: J5O05_05595.
Step 5: Adenosyl cobinamide phosphate <=> Adenosine-GDP-cobinamide. Adenosyl cobinamide phosphate + GTP <=> Adenosine-GDP-cobinamide + Diphosphate (R05222, EC 2.7.7.62). Catalysed by adenosylcobinamide kinase / adenosylcobinamide-phosphate guanylyltransferase: cobU.
Step 6: New starting compound: Dimethylbenzimidazole <=> N1-(5-Phospho-alpha-D-ribosyl)-5,6-dimethylbenzimidazole. Nicotinate D-ribonucleotide + Dimethylbenzimidazole <=> Nicotinate + N1-(5-Phospho-alpha-D-ribosyl)-5,6-dimethylbenzimidazole + H+ (R04148, EC 2.4.2.21). Catalysed by nicotinate-nucleotide--dimethylbenzimidazole phosphoribosyltransferase: cobT (J5O05_13340).
Step 7: N1-(5-Phospho-alpha-D-ribosyl)-5,6-dimethylbenzimidazole <=> alpha-Ribazole. N1-(5-Phospho-alpha-D-ribosyl)-5,6-dimethylbenzimidazole + H2O <=> alpha-Ribazole + Orthophosphate (R04594, EC 3.1.3.73). Catalysed by alpha-ribazole phosphatase: J5O05_13325.

This pathway is Metabolic pathways - Pseudoalteromonas xiamenensis.
KEGG pathway pxi01100
Class: Pathway map
